KBase model GCF_001267155.1: Folate biosynthesis
Organism: Spiroplasma litorale
5 reactions and 1 gene.
The model file names no subsystems; reactions are grouped by the subsystem or pathway that their identifiers have in BiGG, VMH, KEGG or MetaCyc, so a group may be only a fragment of its pathway.

1. Tetrahydrofolate:L-glutamate gamma-ligase (ADP-forming), EC 6.3.2.17
   ATP + L-Glutamate + Tetrahydrofolate -> ADP + Phosphate + H+ + THF-L-glutamate  (cytosol)
   Genes: SLITO_RS00300
   KEGG R00942

2. 2-Amino-4-hydroxy-6-(erythro-1,2,3-trihydroxypropyl) dihydropteridine triphosphate phosphohydrolase (alkaline optimum), EC 3.1.3.1
   3 H2O + 7,8-Dihydroneopterin 3'-triphosphate -> 3 Phosphate + 3 H+ + Dihydroneopterin  (cytosol)
   KEGG R04620

3. 2-amino-4-hydroxy-6-(D-erythro-1,2,3-trihydroxypropyl)-7,8-dihydropteridine glycolaldehyde-lyase, EC 4.1.2.25
   Dihydroneopterin -> Glycolaldehyde + 6-hydroxymethyl dihydropterin  (cytosol)
   KEGG R03504

4. 2-amino-4-hydroxy-6-hydroxymethyl-7,8-dihydropteridine:4-aminobenzoate 2-amino-4-hydroxydihydropteridine-6-methenyltransferase, EC 2.5.1.15
   ABEE + 6-hydroxymethyl dihydropterin -> H2O + Dihydropteroate  (cytosol)
   KEGG R03066

5. 7,8-dihydropteroate:L-glutamate ligase (ADP-forming), EC 6.3.2.12, 6.3.2.17
   ATP + L-Glutamate + Dihydropteroate -> ADP + Phosphate + H+ + Dihydrofolate  (cytosol)
   Genes: SLITO_RS00300
   KEGG R02237